AGORA2 Helicobacter pylori UM034: Arginine and proline metabolism
Organism: Helicobacter pylori UM034
24 reactions and 33 genes.
Reactions are grouped by the subsystem they have in other AGORA2 strains.

1. 1-Pyrroline-4-hydroxy-2-carboxylate aminohydrolase (decyclizing), EC 3.5.4.22
   1-Pyrroline-4-hydroxy-2-carboxylate + H2O + H+ <-> 2,5-Dioxopentanoate + Ammonium  (cytoplasm)
   Genes: H267_RS0104060

2. 5-deoxyadenosine nuclosidase
   5-Deoxyadenosine + H2O -> 5-deoxyribose + Adenine  (cytoplasm)

3. N-acetylornithine carbamoyltransferase, EC 2.1.3.9
   N(2)-acetyl-L-ornithine + Carbamoyl phosphate -> N-Acetyl-L-citrulline + phosphate  (cytoplasm)
   Genes: H267_RS0101995 or WP_024116620.1

4. Adenosylmethionine Decarboxylase, EC 4.1.1.50
   S-Adenosyl-L-methionine + H+ -> S-Adenosylmethioninamine + CO2  (cytoplasm)

5. amidase, EC 3.5.1.4
   4-Guanidinobutanamide + H2O -> 4-Guanidinobutanoate + Ammonium  (cytoplasm)
   Genes: H267_RS0102520

6. L-Arginine:glycine amidinotransferase
   4-Aminobutanoate + L-arginine <-> 4-Guanidinobutanoate + Ornithine  (cytoplasm)
   Genes: WP_024116933.1 or H267_RS0104110

7. ornithine transaminase, EC 2.6.1.13
   2-Oxoglutarate + Ornithine -> L-Glutamate 5-semialdehyde + L-glutamate  (cytoplasm)

8. amidase, EC 3.5.1.4
   H2O + 2-Phenylacetamide -> Ammonium + phenylacetate  (cytoplasm)
   Genes: H267_RS0102520

9. amidase, EC 3.5.1.4
   Acetamide + H2O -> Acetate + Ammonium  (cytoplasm)
   Genes: H267_RS0102520

10. amidase, EC 3.5.1.4
   Acrylamide + H2O -> acrylate + Ammonium  (cytoplasm)
   Genes: H267_RS0102520

11. arginine decarboxylase, EC 4.1.1.19
   L-arginine + H+ -> agmatinium(2+) + CO2  (cytoplasm)
   Genes: speA [WP_001158557.1] or H267_RS0105935

12. Agmantine deiminase, EC 3.5.3.12
   agmatinium(2+) + H2O -> N-Carbamoylputrescine + Ammonium  (cytoplasm)
   Genes: H267_RS0106700 or H267_RS0101355 or WP_024117282.1

13. Creatinine iminohydrolase
   creatinine + H2O + H+ <-> N-Methylhydantoin + Ammonium  (cytoplasm)
   Genes: H267_RS0100540 or H267_RS0100550 or ribA [WP_000825041.1]

14. L-Erythro-4-Hydroxyglutamate:2-Oxoglutarate Aminotransferase, EC 2.6.1.1
   2-Oxoglutarate + erythro-4-hydroxy-L-glutamate(1-) -> 4-hydroxy-2-oxoglutarate(2-) + L-glutamate  (cytoplasm)
   Genes: WP_024117303.1 or H267_RS0106835

15. 2-dehydro-3-deoxy-phosphogluconate aldolase, EC 4.1.2.14
   4-hydroxy-2-oxoglutarate(2-) <-> glyoxylate + Pyruvate  (cytoplasm)
   Genes: (H267_RS0105735 and H267_RS0105735) or H267_RS0105735

16. gamma-glutamyl-gamma aminobutyric acid dehydrogenase, EC 1.2.1.-
   gamma-glutamyl-gamma-butyraldehyde + H2O + NADP+ <-> gamma-glutamyl-gamma aminobutyric acid + 2 H+ + NADPH  (cytoplasm)
   Genes: H267_RS0107255 or WP_024117359.1

17. Gamma-glutamyl-gamma aminobutyric acid dehydrogenase, NAD, EC 1.2.1.-
   gamma-glutamyl-gamma-butyraldehyde + H2O + NAD+ <-> gamma-glutamyl-gamma aminobutyric acid + 2 H+ + NADH  (cytoplasm)
   Genes: WP_024117359.1 or H267_RS0107255

18. Glutathionylspermidine synthetase, EC 6.3.1.8
   ATP + Reduced glutathione + Spermidine -> ADP + Glutathionylspermidine + H+ + phosphate  (cytoplasm)
   Genes: WP_024116741.1

19. methylthioadenosine nucleosidase, EC 3.2.2.16
   5-Methylthioadenosine + H2O -> 5-Methylthio-D-ribose + Adenine  (cytoplasm)

20. L-ProlineNADP+ 5-oxidoreductase, EC 1.5.1.2
   NADP+ + L-proline <-> 1-Pyrroline-5-carboxylate + 2 H+ + NADPH  (cytoplasm)
   Genes: H267_RS0103820 or WP_024116887.1

21. L-ProlineNAD+ 5-Oxidoreductase, EC 1.5.1.2, 1.5.99.8
   NAD+ + L-proline -> 1-Pyrroline-5-carboxylate + 2 H+ + NADH  (cytoplasm)
   Genes: WP_024116887.1 or H267_RS0103820

22. Proline Dehydrogenase, EC 1.5.-.-, 1.5.99.8
   FAD + L-proline -> 1-Pyrroline-5-carboxylate + FADH2 + H+  (cytoplasm)
   Genes: H267_RS0101325

23. Proline dehydrogenase (trans-4-Hydroxy-L-proline), EC 1.5.99.8
   trans-4-hydroxy-L-proline + FAD <-> L-1-Pyrroline-3-hydroxy-5-carboxylate + FADH2 + H+  (cytoplasm)
   Genes: H267_RS0101325

24. urease, EC 3.5.1.5
   H2O + 2 H+ + Urea -> CO2 + 2 Ammonium  (cytoplasm)
   Genes: (H267_RS0101065 and H267_RS0101060 and H267_RS0101060) or ((H267_RS0101080 or WP_024116488.1) and H267_RS0101090 and (ureG [WP_000238747.1] or H267_RS0101085) and (H267_RS0101075 or WP_024116487.1)) or H267_RS0100315

Genes: H267_RS0104060, H267_RS0101995, WP_024116620.1, H267_RS0106700, H267_RS0101355, WP_024117282.1, H267_RS0102520, WP_024116933.1, H267_RS0104110, speA, H267_RS0105935, H267_RS0100540, H267_RS0100550, ribA, H267_RS0105735, WP_024117303.1, H267_RS0106835, H267_RS0107255, WP_024117359.1, WP_024116741.1, H267_RS0103820, WP_024116887.1, H267_RS0101325, H267_RS0101065, H267_RS0101060, H267_RS0101080, WP_024116488.1, H267_RS0101090, ureG, H267_RS0101085, H267_RS0101075, WP_024116487.1, H267_RS0100315